AGORA2 Bacillus cereus FRI 35: Nucleotide sugar metabolism
Organism: Bacillus cereus FRI 35
7 reactions and 11 genes.

1. S-adenosyl-L-methionine:dTDP-3-amino-3,4,6-trideoxy-alpha-D-glucopyranose 3-N,N-dimethyltransferase (ATOGPDMT)
   2 S-Adenosyl-L-methionine + dTDP-3-amino-3,4,6-trideoxy-alpha-D-glucose ⇌ 2 S-Adenosyl-L-homocysteine + dTDP-alpha-D-desosamine + 2 proton  (cytosol)
   Genes: WP_000428858.1 or BCK_RS02290

2. S-adenosyl-L-methionine:dTDP-4-oxo-2,6-dideoxy-L-mannose methyltransferase (ODDOMMT)
   S-Adenosyl-L-methionine + dTDP-4-oxo-2,6-dideoxy-L-mannose ⇌ S-Adenosyl-L-homocysteine + dTDP-3-methyl-4-oxo-2,6-dideoxy-L-glucose + proton  (cytosol)
   Genes: BCK_RS02290 or WP_000428858.1

3. CDP-3,6-dideoxy-D-glucose 2-epimerase (DDOGE)
   CDP-3,6-dideoxy-D-glucose ⇌ CDP-3,6-dideoxy-D-mannose  (cytosol)
   Genes: WP_000140125.1 or BCK_RS09920

4. ADP:glucose-1-phosphate adenylyltransferase (G1PAT)
   ADP + D-Glucose 1-phosphate + proton ⇌ ADP alpha-D-glucoside(2-) + hydrogenphosphate  (cytosol)
   Genes: WP_000107512.1

5. Glucose-1-Phosphate Thymidylyltransferase (G1PTT), EC 2.7.7.24
   dTTP + D-Glucose 1-phosphate + proton → dTDP-glucose(2-) + Diphosphate  (cytosol)
   Genes: BCK_RS02260
   MetaNetX MNXR69063

6. DTDPglucose 4, 6-Dehydratase (TDPGDH), EC 4.2.1.46
   dTDP-glucose(2-) → dTDP-4-dehydro-6-deoxy-alpha-D-glucose(2-) + Water  (cytosol)
   Genes: WP_001024149.1 or BCK_RS02250 or BCK_RS05805
   MetaNetX MNXR5009

7. ATP:D-ribose-5-phosphate 1-phosphotransferase (R5PPT)
   ATP + alpha-D-Ribose 5-phosphate ⇌ ADP + proton + D-Ribose 1,5-bisphosphate  (cytosol)
   Genes: WP_000280862.1 or BCK_RS09235